N-Glycan biosynthesis in an organism or community that the file does not name
Subsystem of model_r8 (LabFisUFV/lista-GEM), a genome-scale metabolic model of an organism or community that the file does not name. It holds 3 reactions and 3 genes.
The model file names no subsystems; reactions are grouped by the subsystem or pathway that their identifiers have in BiGG, VMH, KEGG or MetaCyc, so a group may be only a fragment of its pathway.

- GDP-alpha-D-mannose + N,N'-diacetylchitobiosyldiphosphodolichol => beta-D-mannosyldiacetylchitobiosyldiphosphodolichol + GDP in the cytoplasm. beta-1,4 mannosyltransferase (EC 2.4.1.142), encoded by ODQ73773.1. Included by getModelFromHomology
- CTP + dolichol => CDP + dolichyl phosphate + H+ in the cytoplasm. dolichol kinase (EC 2.7.1.108), encoded by ODQ72033.1. Identified from homology to Yarrowia lipolytica
- dolichyl phosphate [cytoplasm] + GDP-alpha-D-mannose [cytoplasm] => dolichyl D-mannosyl phosphate [endoplasmic reticulum] + GDP [cytoplasm]. dolichyl-phosphate D-mannosyltransferase (EC 2.4.1.83), encoded by ODQ69068.1. Included by getModelFromHomology

Genes: ODQ73773.1, ODQ69068.1, ODQ72033.1